SRR9205538.asm1 (Gibbons-Lab/2021_microbiome_course_data): Glycerophospholipid metabolism
Organism: an organism or community that the file does not name
94 reactions and 12 genes.
The model file names no subsystems; reactions are grouped by the subsystem or pathway that their identifiers have in BiGG, VMH, KEGG or MetaCyc, so a group may be only a fragment of its pathway.

1. 2 acyl acyl carrier protein glycerophospho glycerol acyltransferase  n C160 (2AACLPGT161)
   2-Acyl-sn-glycero-3-phosphoglycerol (n-C16:1) + Cis-hexadec-9-enoyl-[acyl-carrier protein] (n-C16:1) => Acyl carrier protein + Phosphatidylglycerol (dihexadec-9-enoyl, n-C16:1)  (cytosol)
   Genes: k141_60_158

2. 2 acyl acyl carrier protein glycerophospho glycerol acyltransferase  n C160 (2AACLPPEAT161)
   2-Acyl-sn-glycero-3-phosphoethanolamine (n-C16:1) + Cis-hexadec-9-enoyl-[acyl-carrier protein] (n-C16:1) => Acyl carrier protein + Phosphatidylethanolamine (dihexadec-9enoyl, n-C16:1)  (cytosol)
   Genes: k141_60_158

3. 2-acyl-glycerophospho-ethanolamine acyltransferase (n-C12:0) (2AGPEAT120)
   2-Acyl-sn-glycero-3-phosphoethanolamine (n-C12:0) + ATP + Dodecanoate (n-C12:0) => AMP + Phosphatidylethanolamine (didodecanoyl, n-C12:0) + Diphosphate  (cytosol)
   Genes: k141_44_32

4. 2-acyl-glycerophospho-ethanolamine acyltransferase (n-C14:0) (2AGPEAT140)
   2-Acyl-sn-glycero-3-phosphoethanolamine (n-C14:0) + ATP + Tetradecanoate (n-C14:0) => AMP + Phosphatidylethanolamine (ditetradecanoyl, n-C14:0) + Diphosphate  (cytosol)
   Genes: k141_44_32

5. 2-acyl-glycerophospho-ethanolamine acyltransferase (n-C16:0) (2AGPEAT160), EC 2.3.1.40
   2-Acyl-sn-glycero-3-phosphoethanolamine (n-C16:0) + ATP + Hexadecanoate (n-C16:0) => AMP + Phosphatidylethanolamine (dihexadecanoyl, n-C16:0) + Diphosphate  (cytosol)
   Genes: k141_44_32

6. 2-acyl-glycerophospho-ethanolamine acyltransferase (n-C16:1) (2AGPEAT161)
   2-Acyl-sn-glycero-3-phosphoethanolamine (n-C16:1) + ATP + Hexadecenoate (n-C16:1) => AMP + Phosphatidylethanolamine (dihexadec-9enoyl, n-C16:1) + Diphosphate  (cytosol)
   Genes: k141_44_32

7. 2-acyl-glycerophospho-ethanolamine acyltransferase (n-C18:0) (2AGPEAT180), EC 2.3.1.40
   2-Acyl-sn-glycero-3-phosphoethanolamine (n-C18:0) + ATP + Octadecanoate (n-C18:0) => AMP + Phosphatidylethanolamine (dioctadecanoyl, n-C18:0) + Diphosphate  (cytosol)
   Genes: k141_44_32

8. 2-acyl-glycerophospho-ethanolamine acyltransferase (n-C18:1) (2AGPEAT181)
   2-Acyl-sn-glycero-3-phosphoethanolamine (n-C18:1) + ATP + Octadecenoate (n-C18:1) => AMP + Phosphatidylethanolamine (dioctadec-11-enoyl, n-C18:1) + Diphosphate  (cytosol)
   Genes: k141_44_32

9. 2-acyl-glycerophospho-glycerol acyltransferase (n-C12:0) (2AGPGAT120)
   2-Acyl-sn-glycero-3-phosphoglycerol (n-C12:0) + ATP + Dodecanoate (n-C12:0) => AMP + Phosphatidylglycerol (didodecanoyl, n-C12:0) + Diphosphate  (cytosol)
   Genes: k141_44_32

10. 2-acyl-glycerophospho-glycerol acyltransferase (n-C16:0) (2AGPGAT160)
   2-Acyl-sn-glycero-3-phosphoglycerol (n-C16:0) + ATP + Hexadecanoate (n-C16:0) => AMP + Phosphatidylglycerol (dihexadecanoyl, n-C16:0) + Diphosphate  (cytosol)
   Genes: k141_44_32

11. Cardiolipin synthase (n-C16:0) (CLPNS160)
   2 Phosphatidylglycerol (dihexadecanoyl, n-C16:0) <=> Cardiolipin (tetrahexadecanoyl, n-C16:0) + Glycerol  (cytosol)
   Genes: k141_60_304

12. CLS
   CDP-1,2-dihexadecanoylglycerol + Phosphatidylglycerol (dihexadecanoyl, n-C16:0) <=> Cardiolipin (tetrahexadecanoyl, n-C16:0) + CMP + H+  (cytosol)

13. 2-acyl-glycerophospho-glycerol acyltransferase (n-C16:1) (2AGPGAT161)
   2-Acyl-sn-glycero-3-phosphoglycerol (n-C16:1) + ATP + Hexadecenoate (n-C16:1) => AMP + Phosphatidylglycerol (dihexadec-9-enoyl, n-C16:1) + Diphosphate  (cytosol)
   Genes: k141_44_32

14. 2-acyl-glycerophospho-glycerol acyltransferase (n-C18:0) (2AGPGAT180)
   2-Acyl-sn-glycero-3-phosphoglycerol (n-C18:0) + ATP + Octadecanoate (n-C18:0) => AMP + Phosphatidylglycerol (dioctadecanoyl, n-C18:0) + Diphosphate  (cytosol)
   Genes: k141_44_32

15. 2-acyl-glycerophospho-glycerol acyltransferase (n-C18:1) (2AGPGAT181)
   2-Acyl-sn-glycero-3-phosphoglycerol (n-C18:1) + ATP + Octadecenoate (n-C18:1) => AMP + Phosphatidylglycerol (dioctadec-11-enoyl, n-C18:1) + Diphosphate  (cytosol)
   Genes: k141_44_32

16. Acyl-(acyl carrier protein):phosphate acyltransferase (C12:0) (ACPPAT120)
   Dodecanoyl-ACP (n-C12:0ACP) + H+ + Phosphate => Acyl carrier protein + Dodecanoly-phosphate (n-C12:0)  (cytosol)
   Genes: k141_10_32 or (k141_10_32 and k141_18_21)

17. Acyl-phosphate:glycerol-3-phosphate acyltransferase (C12:0) (APG3PAT120)
   Dodecanoly-phosphate (n-C12:0) + Glycerol 3-phosphate => 1-dodecanoyl-sn-glycerol 3-phosphate + H+ + Phosphate  (cytosol)
   Genes: k141_49_27

18. 1-tetradecanoyl-sn-glycerol 3-phosphate O-acyltransferase (n-C12:0) (AGPAT120), EC 2.3.1.51
   1-dodecanoyl-sn-glycerol 3-phosphate + Dodecanoyl-ACP (n-C12:0ACP) => Acyl carrier protein + 1,2-didodecanoyl-sn-glycerol 3-phosphate  (cytosol)
   Genes: k141_27_177

19. CDP-diacylglycerol synthetase (n-C12:0) (DASYN120), EC 2.7.7.41
   CTP + H+ + 1,2-didodecanoyl-sn-glycerol 3-phosphate => CDP-1,2-didodecanoylglycerol + Diphosphate  (cytosol)
   Genes: k141_49_138

20. Phosphatidylglycerol synthase (n-C12:0) (PGSA120), EC 2.7.8.5
   CDP-1,2-didodecanoylglycerol + Glycerol 3-phosphate => CMP + H+ + Phosphatidylglycerophosphate (didodecanoyl, n-C12:0)  (cytosol)

21. Acyl-(acyl carrier protein):phosphate acyltransferase (C14:1) (ACPPAT141)
   H+ + Phosphate + Cis-tetradec-7-enoyl-[acyl-carrier protein] (n-C14:1) => Acyl carrier protein + Tetradecanoyl-phosphate (n-C14:1)  (cytosol)
   Genes: k141_10_32 or (k141_10_32 and k141_18_21)

22. Acyl-phosphate:glycerol-3-phosphate acyltransferase (C14:1) (APG3PAT141)
   Glycerol 3-phosphate + Tetradecanoyl-phosphate (n-C14:1) => 1-tetradec-7-enoyl-sn-glycerol 3-phosphate + H+ + Phosphate  (cytosol)
   Genes: k141_49_27

23. 1-tetradec-7-enoyl-sn-glycerol 3-phosphate O-acyltransferase (n-C14:1) (AGPAT141), EC 2.3.1.51
   1-tetradec-7-enoyl-sn-glycerol 3-phosphate + Cis-tetradec-7-enoyl-[acyl-carrier protein] (n-C14:1) => Acyl carrier protein + 1,2-ditetradec-7-enoyl-sn-glycerol 3-phosphate  (cytosol)
   Genes: k141_27_177

24. CDP-diacylglycerol synthetase (n-C14:1) (DASYN141), EC 2.7.7.41
   CTP + H+ + 1,2-ditetradec-7-enoyl-sn-glycerol 3-phosphate => CDP-1,2-ditetradec-7-enoylglycerol + Diphosphate  (cytosol)
   Genes: k141_49_138

25. Phosphatidylglycerol synthase (n-C14:1) (PGSA141)
   CDP-1,2-ditetradec-7-enoylglycerol + Glycerol 3-phosphate => CMP + H+ + Phosphatidylglycerophosphate (ditetradec-7-enoyl, n-C14:1)  (cytosol)

26. Acyl-(acyl carrier protein):phosphate acyltransferase (C16:1) (ACPPAT161)
   H+ + Cis-hexadec-9-enoyl-[acyl-carrier protein] (n-C16:1) + Phosphate => Acyl carrier protein + Hexadecanoyl-phosphate (n-C16:1)  (cytosol)
   Genes: k141_10_32 or (k141_10_32 and k141_18_21)

27. Acyl-phosphate:glycerol-3-phosphate acyltransferase (C16:1) (APG3PAT161)
   Glycerol 3-phosphate + Hexadecanoyl-phosphate (n-C16:1) => 1-hexadec-9-enoyl-sn-glycerol 3-phosphate + H+ + Phosphate  (cytosol)
   Genes: k141_49_27

28. 1-hexadec-7-enoyl-sn-glycerol 3-phosphate O-acyltransferase (n-C16:1) (AGPAT161), EC 2.3.1.51
   1-hexadec-9-enoyl-sn-glycerol 3-phosphate + Cis-hexadec-9-enoyl-[acyl-carrier protein] (n-C16:1) => Acyl carrier protein + 1,2-dihexadec-9-enoyl-sn-glycerol 3-phosphate  (cytosol)
   Genes: k141_27_177

29. CDP-diacylglycerol synthetase (n-C16:1) (DASYN161), EC 2.7.7.41
   CTP + H+ + 1,2-dihexadec-9-enoyl-sn-glycerol 3-phosphate => CDP-1,2-dihexadec-9-enoylglycerol + Diphosphate  (cytosol)
   Genes: k141_49_138

30. Phosphatidylglycerol synthase (n-C16:1) (PGSA161), EC 2.7.8.5
   CDP-1,2-dihexadec-9-enoylglycerol + Glycerol 3-phosphate => CMP + H+ + Phosphatidylglycerophosphate (dihexadec-9-enoyl, n-C16:1)  (cytosol)

31. Diacylglycerol kinase (n-C14:0) (DAGK140)
   1,2-Diacyl-sn-glycerol (ditetradecanoyl, n-C14:0) + ATP => ADP + H+ + 1,2-ditetradecanoyl-sn-glycerol 3-phosphate  (cytosol)

32. CDP-diacylglycerol synthetase (n-C14:0) (DASYN140), EC 2.7.7.41
   CTP + H+ + 1,2-ditetradecanoyl-sn-glycerol 3-phosphate => CDP-1,2-ditetradecanoylglycerol + Diphosphate  (cytosol)
   Genes: k141_49_138

33. Phosphatidylglycerol synthase (n-C14:0) (PGSA140)
   CDP-1,2-ditetradecanoylglycerol + Glycerol 3-phosphate => CMP + H+ + Phosphatidylglycerophosphate (ditetradecanoyl, n-C14:0)  (cytosol)

34. Phosphatidylglycerol phosphate phosphatase (n-C14:0) (PGPP140)
   H2O + Phosphatidylglycerophosphate (ditetradecanoyl, n-C14:0) => Phosphatidylglycerol (ditetradecanoyl, n-C14:0) + Phosphate  (cytosol)

35. Diacylglycerol kinase (n-C16:0) (DAGK160), EC 2.7.1.107
   1,2-Diacyl-sn-glycerol (dihexadecanoyl, n-C16:0) + ATP => ADP + H+ + 1,2-dihexadecanoyl-sn-glycerol 3-phosphate  (cytosol)
   Genes: k141_49_12

36. CDP-diacylglycerol synthetase (n-C16:0) (DASYN160), EC 2.7.7.41
   CTP + H+ + 1,2-dihexadecanoyl-sn-glycerol 3-phosphate => CDP-1,2-dihexadecanoylglycerol + Diphosphate  (cytosol)
   Genes: k141_49_138

37. Phosphatidylglycerol synthase (n-C16:0) (PGSA160), EC 2.7.8.5
   CDP-1,2-dihexadecanoylglycerol + Glycerol 3-phosphate => CMP + H+ + Phosphatidylglycerophosphate (dihexadecanoyl, n-C16:0)  (cytosol)

38. Diacylglycerol kinase (n-C18:0) (DAGK180)
   1,2-Diacyl-sn-glycerol (dioctadecanoyl, n-C18:0) + ATP => ADP + H+ + 1,2-dioctadecanoyl-sn-glycerol 3-phosphate  (cytosol)

39. CDP-diacylglycerol synthetase (n-C18:0) (DASYN180), EC 2.7.7.41
   CTP + H+ + 1,2-dioctadecanoyl-sn-glycerol 3-phosphate => CDP-1,2-dioctadecanoylglycerol + Diphosphate  (cytosol)
   Genes: k141_49_138

40. Phosphatidylglycerol synthase (n-C18:0) (PGSA180), EC 2.7.8.5
   CDP-1,2-dioctadecanoylglycerol + Glycerol 3-phosphate => CMP + H+ + Phosphatidylglycerophosphate (dioctadecanoyl, n-C18:0)  (cytosol)

41. Diacylglycerol kinase (n-C18:1) (DAGK181)
   1,2-Diacyl-sn-glycerol (dioctadec-11-enoyl, n-C18:1) + ATP => ADP + H+ + 1,2-dioctadec-11-enoyl-sn-glycerol 3-phosphate  (cytosol)

42. CDP-diacylglycerol synthetase (n-C18:1) (DASYN181), EC 2.7.7.41
   CTP + H+ + 1,2-dioctadec-11-enoyl-sn-glycerol 3-phosphate => CDP-1,2-dioctadec-11-enoylglycerol + Diphosphate  (cytosol)
   Genes: k141_49_138

43. Phosphatidylglycerol synthase (n-C18:1) (PGSA181), EC 2.7.8.5
   CDP-1,2-dioctadec-11-enoylglycerol + Glycerol 3-phosphate => CMP + H+ + Phosphatidylglycerophosphate (dioctadec-11-enoyl, n-C18:1)  (cytosol)

44. Lysophospholipase L2 (2-acylglycerophosphotidate, n-C14:1) (LPLIPAL2A141), EC 3.1.1.5
   2-tetradec-7-enoyl-sn-glycerol 3-phosphate + H2O => Glycerol 3-phosphate + 2 H+ + Tetradecenoate (n-C14:1)  (cytosol)

45. Glycerol-3-phosphate acyltransferase (C12:0) (G3PAT120), EC 2.3.1.15
   Dodecanoyl-ACP (n-C12:0ACP) + Glycerol 3-phosphate => 1-dodecanoyl-sn-glycerol 3-phosphate + Acyl carrier protein  (cytosol)
   Genes: k141_10_32 or k141_18_21

46. Glycerol-3-phosphate acyltransferase (C14:1) (G3PAT141), EC 2.3.1.15
   Glycerol 3-phosphate + Cis-tetradec-7-enoyl-[acyl-carrier protein] (n-C14:1) => 1-tetradec-7-enoyl-sn-glycerol 3-phosphate + Acyl carrier protein  (cytosol)
   Genes: k141_18_21

47. Glycerol-3-phosphate acyltransferase (C16:1) (G3PAT161), EC 2.3.1.15
   Glycerol 3-phosphate + Cis-hexadec-9-enoyl-[acyl-carrier protein] (n-C16:1) => 1-hexadec-9-enoyl-sn-glycerol 3-phosphate + Acyl carrier protein  (cytosol)
   Genes: k141_10_32 or k141_18_21 or k141_49_27

48. Glycerol 3 phosphate dehydrogenase  NAD (G3PD1ir), EC 1.1.1.8, 1.1.1.94
   Dihydroxyacetone phosphate + H+ + NADH <=> Glycerol 3-phosphate + NAD+  (cytosol)
   Genes: k141_35_220

49. Glycerol 3 phosphate dehydrogenase  menaquinone 7 (G3PD4)
   Glycerol 3-phosphate + Menaquinone 7 => Dihydroxyacetone phosphate + Menaquinol 7  (cytosol)
   Genes: k141_49_69

50. 2-acyl-glycerophospho-ethanolamine acyltransferase (n-C14:1) (2AGPEAT141)
   2-Acyl-sn-glycero-3-phosphoethanolamine (n-C14:1) + ATP + Tetradecenoate (n-C14:1) => AMP + Phosphatidylethanolamine (ditetradec-7-enoyl, n-C14:1) + Diphosphate  (cytosol)
   Genes: k141_44_32

51. 2-acyl-glycerophospho-glycerol acyltransferase (n-C14:1) (2AGPGAT141)
   2-Acyl-sn-glycero-3-phosphoglycerol (n-C14:1) + ATP + Tetradecenoate (n-C14:1) => AMP + Phosphatidylglycerol (ditetradec-7-enoyl, n-C14:1) + Diphosphate  (cytosol)
   Genes: k141_44_32

52. Phosphatidylglycerol phosphate phosphatase (periplasm, n-C14:0) (PGPP120pp), EC 3.1.3.27
   H2O + Phosphatidylglycerophosphate (didodecanoyl, n-C12:0) => Phosphatidylglycerol (didodecanoyl, n-C12:0) + Phosphate  (periplasm)

53. Cardiolipin synthase (periplasmic, n-C12:0) (CLPNS120pp)
   2 Phosphatidylglycerol (didodecanoyl, n-C12:0) <=> Cardiolipin (tetradodecanoyl, n-C12:0) + Glycerol  (periplasm)
   Genes: k141_57_397 or k141_60_304

54. Cardiolipin hydrolase (periplasm, n-C12:0) (CLPNH120pp)
   Cardiolipin (tetradodecanoyl, n-C12:0) + H2O => H+ + 1,2-didodecanoyl-sn-glycerol 3-phosphate + Phosphatidylglycerol (didodecanoyl, n-C12:0)  (periplasm)

55. Phospholipase A2 (phosphatidate, n-C12:0) (periplasm) (PLIPA2A120pp), EC 3.1.1.4
   H2O + 1,2-didodecanoyl-sn-glycerol 3-phosphate => 1-dodecanoyl-sn-glycerol 3-phosphate + Dodecanoate (n-C12:0) + H+  (periplasm)

56. Lysophospholipase L1 (2-acylglycerophosphotidate, n-C12:0) (periplasm) (LPLIPAL1A120pp), EC 3.1.1.5
   1-dodecanoyl-sn-glycerol 3-phosphate + H2O => Dodecanoate (n-C12:0) + Glycerol 3-phosphate + H+  (periplasm)

57. Phospholipase A1 (phosphatidylglycerol, n-C12:0) (periplasm) (PLIPA1G120pp)
   H2O + Phosphatidylglycerol (didodecanoyl, n-C12:0) => 2-Acyl-sn-glycero-3-phosphoglycerol (n-C12:0) + Dodecanoate (n-C12:0) + H+  (periplasm)

58. Cardiolipin synthase (periplasmic, n-C14:0) (CLPNS140pp)
   2 Phosphatidylglycerol (ditetradecanoyl, n-C14:0) <=> Cardiolipin (tetratetradecanoyl, n-C14:0) + Glycerol  (periplasm)
   Genes: k141_57_397 or k141_60_304

59. Cardiolipin hydrolase (periplasm, n-C14:0) (CLPNH140pp)
   Cardiolipin (tetratetradecanoyl, n-C14:0) + H2O => H+ + 1,2-ditetradecanoyl-sn-glycerol 3-phosphate + Phosphatidylglycerol (ditetradecanoyl, n-C14:0)  (periplasm)

60. Phosphatidate phosphatase (periplasmic, n-C14:0) (PAPA140pp)
   H2O + 1,2-ditetradecanoyl-sn-glycerol 3-phosphate => 1,2-Diacyl-sn-glycerol (ditetradecanoyl, n-C14:0) + Phosphate  (periplasm)

61. Cardiolipin synthase (periplasmic, n-C14:1) (CLPNS141pp)
   2 Phosphatidylglycerol (ditetradec-7-enoyl, n-C14:1) <=> Cardiolipin (tetratetradec-7-enoyl, n-C14:1) + Glycerol  (periplasm)
   Genes: k141_57_397 or k141_60_304

62. Cardiolipin hydrolase (periplasm, n-C14:1) (CLPNH141pp)
   Cardiolipin (tetratetradec-7-enoyl, n-C14:1) + H2O => H+ + 1,2-ditetradec-7-enoyl-sn-glycerol 3-phosphate + Phosphatidylglycerol (ditetradec-7-enoyl, n-C14:1)  (periplasm)

63. Phospholipase A1 (phosphatidate, n-C14:1) (periplasm) (PLIPA1A141pp), EC 3.1.1.32
   H2O + 1,2-ditetradec-7-enoyl-sn-glycerol 3-phosphate => 2-tetradec-7-enoyl-sn-glycerol 3-phosphate + Tetradecenoate (n-C14:1)  (periplasm)

64. Phospholipase A1 (phosphatidylglycerol, n-C14:1) (periplasm) (PLIPA1G141pp)
   H2O + Phosphatidylglycerol (ditetradec-7-enoyl, n-C14:1) => 2-Acyl-sn-glycero-3-phosphoglycerol (n-C14:1) + H+ + Tetradecenoate (n-C14:1)  (periplasm)

65. Cardiolipin synthase (periplasmic, n-C16:0) (CLPNS160pp)
   2 Phosphatidylglycerol (dihexadecanoyl, n-C16:0) <=> Cardiolipin (tetrahexadecanoyl, n-C16:0) + Glycerol  (periplasm)
   Genes: k141_57_397 or k141_60_304

66. Cardiolipin hydrolase (periplasm, n-C16:0) (CLPNH160pp)
   Cardiolipin (tetrahexadecanoyl, n-C16:0) + H2O => H+ + 1,2-dihexadecanoyl-sn-glycerol 3-phosphate + Phosphatidylglycerol (dihexadecanoyl, n-C16:0)  (periplasm)

67. Phosphatidate phosphatase (periplasmic, n-C16:0) (PAPA160pp), EC 3.1.3.4
   H2O + 1,2-dihexadecanoyl-sn-glycerol 3-phosphate => 1,2-Diacyl-sn-glycerol (dihexadecanoyl, n-C16:0) + Phosphate  (periplasm)

68. Phospholipase A1 (phosphatidylglycerol, n-C16:0) (periplasm) (PLIPA1G160pp)
   H2O + Phosphatidylglycerol (dihexadecanoyl, n-C16:0) => 2-Acyl-sn-glycero-3-phosphoglycerol (n-C16:0) + H+ + Hexadecanoate (n-C16:0)  (periplasm)

69. Cardiolipin synthase (periplasmic, n-C16:1) (CLPNS161pp)
   2 Phosphatidylglycerol (dihexadec-9-enoyl, n-C16:1) <=> Cardiolipin (tetrahexadec-9-enoyl, n-C16:1) + Glycerol  (periplasm)
   Genes: k141_57_397 or k141_60_304

70. Cardiolipin hydrolase (periplasm, n-C16:1) (CLPNH161pp)
   Cardiolipin (tetrahexadec-9-enoyl, n-C16:1) + H2O => H+ + 1,2-dihexadec-9-enoyl-sn-glycerol 3-phosphate + Phosphatidylglycerol (dihexadec-9-enoyl, n-C16:1)  (periplasm)

71. Phospholipase A2 (phosphatidate, n-C16:1) (periplasm) (PLIPA2A161pp)
   H2O + 1,2-dihexadec-9-enoyl-sn-glycerol 3-phosphate => 1-hexadec-9-enoyl-sn-glycerol 3-phosphate + H+ + Hexadecenoate (n-C16:1)  (periplasm)

72. Lysophospholipase L1 (2-acylglycerophosphotidate, n-C16:1) (periplasm) (LPLIPAL1A161pp)
   1-hexadec-9-enoyl-sn-glycerol 3-phosphate + H2O => Glycerol 3-phosphate + H+ + Hexadecenoate (n-C16:1)  (periplasm)

73. Phospholipase A1 (phosphatidylglycerol, n-C16:1) (periplasm) (PLIPA1G161pp)
   H2O + Phosphatidylglycerol (dihexadec-9-enoyl, n-C16:1) => 2-Acyl-sn-glycero-3-phosphoglycerol (n-C16:1) + H+ + Hexadecenoate (n-C16:1)  (periplasm)

74. Cardiolipin synthase (periplasmic, n-C18:0) (CLPNS180pp)
   2 Phosphatidylglycerol (dioctadecanoyl, n-C18:0) <=> Cardiolipin (tetraoctadecanoyl, n-C18:0) + Glycerol  (periplasm)
   Genes: k141_57_397 or k141_60_304

75. Cardiolipin hydrolase (periplasm, n-C18:0) (CLPNH180pp)
   Cardiolipin (tetraoctadecanoyl, n-C18:0) + H2O => H+ + 1,2-dioctadecanoyl-sn-glycerol 3-phosphate + Phosphatidylglycerol (dioctadecanoyl, n-C18:0)  (periplasm)

76. Phosphatidate phosphatase (periplasmic, n-C18:0) (PAPA180pp)
   H2O + 1,2-dioctadecanoyl-sn-glycerol 3-phosphate => 1,2-Diacyl-sn-glycerol (dioctadecanoyl, n-C18:0) + Phosphate  (periplasm)

77. Phospholipase A1 (phosphatidylglycerol, n-C18:0) (periplasm) (PLIPA1G180pp)
   H2O + Phosphatidylglycerol (dioctadecanoyl, n-C18:0) => 2-Acyl-sn-glycero-3-phosphoglycerol (n-C18:0) + H+ + Octadecanoate (n-C18:0)  (periplasm)

78. Cardiolipin synthase (periplasmic, n-C18:1) (CLPNS181pp)
   2 Phosphatidylglycerol (dioctadec-11-enoyl, n-C18:1) <=> Cardiolipin (tetraoctadec-11-enoyl, n-C18:1) + Glycerol  (periplasm)
   Genes: k141_57_397 or k141_60_304

79. Cardiolipin hydrolase (periplasm, n-C18:1) (CLPNH181pp)
   Cardiolipin (tetraoctadec-11-enoyl, n-C18:1) + H2O => H+ + 1,2-dioctadec-11-enoyl-sn-glycerol 3-phosphate + Phosphatidylglycerol (dioctadec-11-enoyl, n-C18:1)  (periplasm)

80. Phosphatidate phosphatase (periplasmic, n-C18:1) (PAPA181pp)
   H2O + 1,2-dioctadec-11-enoyl-sn-glycerol 3-phosphate => 1,2-Diacyl-sn-glycerol (dioctadec-11-enoyl, n-C18:1) + Phosphate  (periplasm)

81. Phospholipase A1 (phosphatidylglycerol, n-C18:1) (periplasm) (PLIPA1G181pp)
   H2O + Phosphatidylglycerol (dioctadec-11-enoyl, n-C18:1) => 2-Acyl-sn-glycero-3-phosphoglycerol (n-C18:1) + H+ + Octadecenoate (n-C18:1)  (periplasm)

82. Phosphatidylglycerol phosphate phosphatase (periplasm, n-C14:0) (PGPP140pp)
   H2O + Phosphatidylglycerophosphate (ditetradecanoyl, n-C14:0) => Phosphatidylglycerol (ditetradecanoyl, n-C14:0) + Phosphate  (periplasm)

83. Phosphatidylglycerol phosphate phosphatase (periplasm, n-C14:1) (PGPP141pp)
   H2O + Phosphatidylglycerophosphate (ditetradec-7-enoyl, n-C14:1) => Phosphatidylglycerol (ditetradec-7-enoyl, n-C14:1) + Phosphate  (periplasm)

84. Phosphatidylglycerol phosphate phosphatase (periplasm, n-C16:0) (PGPP160pp), EC 3.1.3.27
   H2O + Phosphatidylglycerophosphate (dihexadecanoyl, n-C16:0) => Phosphatidylglycerol (dihexadecanoyl, n-C16:0) + Phosphate  (periplasm)

85. Phosphatidylglycerol phosphate phosphatase (periplasm, n-C16:1) (PGPP161pp), EC 3.1.3.27
   H2O + Phosphatidylglycerophosphate (dihexadec-9-enoyl, n-C16:1) => Phosphatidylglycerol (dihexadec-9-enoyl, n-C16:1) + Phosphate  (periplasm)

86. Phosphatidylglycerol phosphate phosphatase (periplasm, n-C18:0) (PGPP180pp), EC 3.1.3.27
   H2O + Phosphatidylglycerophosphate (dioctadecanoyl, n-C18:0) => Phosphatidylglycerol (dioctadecanoyl, n-C18:0) + Phosphate  (periplasm)

87. Phosphatidylglycerol phosphate phosphatase (periplasm, n-C18:1) (PGPP181pp), EC 3.1.3.27
   H2O + Phosphatidylglycerophosphate (dioctadec-11-enoyl, n-C18:1) => Phosphatidylglycerol (dioctadec-11-enoyl, n-C18:1) + Phosphate  (periplasm)

88. Phospholipase A1 (phosphatidylethanolamine, n-C12:0) (periplasm) (PLIPA1E120pp)
   H2O + Phosphatidylethanolamine (didodecanoyl, n-C12:0) => 2-Acyl-sn-glycero-3-phosphoethanolamine (n-C12:0) + Dodecanoate (n-C12:0) + H+  (periplasm)

89. Phospholipase A1 (phosphatidylethanolamine, n-C14:0) (periplasm) (PLIPA1E140pp)
   H2O + Phosphatidylethanolamine (ditetradecanoyl, n-C14:0) => 2-Acyl-sn-glycero-3-phosphoethanolamine (n-C14:0) + H+ + Tetradecanoate (n-C14:0)  (periplasm)

90. Phospholipase A1 (phosphatidylethanolamine, n-C14:1) (periplasm) (PLIPA1E141pp)
   H2O + Phosphatidylethanolamine (ditetradec-7-enoyl, n-C14:1) => 2-Acyl-sn-glycero-3-phosphoethanolamine (n-C14:1) + H+ + Tetradecenoate (n-C14:1)  (periplasm)

91. Phospholipase A1 (phosphatidylethanolamine, n-C16:0) (periplasm) (PLIPA1E160pp), EC 3.1.1.32
   H2O + Phosphatidylethanolamine (dihexadecanoyl, n-C16:0) => 2-Acyl-sn-glycero-3-phosphoethanolamine (n-C16:0) + H+ + Hexadecanoate (n-C16:0)  (periplasm)

92. Phospholipase A1 (phosphatidylethanolamine, n-C16:1) (periplasm) (PLIPA1E161pp)
   H2O + Phosphatidylethanolamine (dihexadec-9enoyl, n-C16:1) => 2-Acyl-sn-glycero-3-phosphoethanolamine (n-C16:1) + H+ + Hexadecenoate (n-C16:1)  (periplasm)

93. Phospholipase A1 (phosphatidylethanolamine, n-C18:0) (periplasm) (PLIPA1E180pp), EC 3.1.1.32
   H2O + Phosphatidylethanolamine (dioctadecanoyl, n-C18:0) => 2-Acyl-sn-glycero-3-phosphoethanolamine (n-C18:0) + H+ + Octadecanoate (n-C18:0)  (periplasm)

94. Phospholipase A1 (phosphatidylethanolamine, n-C18:1) (periplasm) (PLIPA1E181pp)
   H2O + Phosphatidylethanolamine (dioctadec-11-enoyl, n-C18:1) => 2-Acyl-sn-glycero-3-phosphoethanolamine (n-C18:1) + H+ + Octadecenoate (n-C18:1)  (periplasm)

Genes: k141_60_158, k141_44_32, k141_10_32, k141_18_21, k141_27_177, k141_49_27, k141_57_397, k141_60_304, k141_49_12, k141_49_138, k141_35_220, k141_49_69